BiGGr 562_58444: Transport, Inner Membrane (part 2 of 3)
Organism: Escherichia coli (genome 562.58444)
365 reactions and 267 genes.
The model file names no subsystems; reactions are grouped by the subsystem or pathway that their identifiers have in BiGG, VMH, KEGG or MetaCyc, so a group may be only a fragment of its pathway.

143. NMN transport via NMN glycohydrolase (periplasm), EC 3.2.2.14
   water [cytosol] + NMN(-) [periplasm] -> hydron [cytosol] + nicotinamide [cytosol] + D-ribofuranose 5-phosphate(2-) [cytosol]

144. thiamine transport via ABC system (periplasm)
   ATP(4-) [cytosol] + water [cytosol] + thiamine(1+) [periplasm] -> ADP(3-) [cytosol] + hydron [cytosol] + hydrogenphosphate [cytosol] + thiamine(1+) [cytosol]
   Genes: OFLCJFEN_04077 and OFLCJFEN_04075 and OFLCJFEN_04076

145. trehalose transport via PEP:Pyr PTS (periplasm), EC 2.7.1.69
   phosphonatoenolpyruvate [cytosol] + alpha,alpha-trehalose [periplasm] -> pyruvate [cytosol] + alpha,alpha-trehalose 6-phosphate(2-) [cytosol]
   Genes: OFLCJFEN_01417 and OFLCJFEN_04365 and OFLCJFEN_01418 and OFLCJFEN_01419

146. D-xylose transport via ABC system (periplasm)
   ATP(4-) [cytosol] + water [cytosol] + D-xylopyranose [periplasm] -> ADP(3-) [cytosol] + hydron [cytosol] + hydrogenphosphate [cytosol] + D-xylopyranose [cytosol]
   Genes: OFLCJFEN_00143 and OFLCJFEN_00145 and OFLCJFEN_00144

147. Cob(1)alamin transport via ABC system (periplasm), EC 3.6.3.33
   ATP(4-) [cytosol] + cob(I)alamin(1-) [periplasm] + water [cytosol] -> ADP(3-) [cytosol] + cob(I)alamin(1-) [cytosol] + hydron [cytosol] + hydrogenphosphate [cytosol]
   Genes: OFLCJFEN_02351 and OFLCJFEN_03979 and OFLCJFEN_02349

148. N-Acetyl-D-glucosamine transport via PEP:Pyr PTS  (periplasm)
   N-acetyl-D-glucosamine [periplasm] + phosphonatoenolpyruvate [cytosol] -> N-acetyl-D-glucosamine 6-phosphate(2-) [cytosol] + pyruvate [cytosol]
   Genes: (OFLCJFEN_01418 and OFLCJFEN_01417 and OFLCJFEN_01419 and OFLCJFEN_02983) or (OFLCJFEN_01419 and OFLCJFEN_01418 and OFLCJFEN_03488)

149. N-acetyl-D-mannosamine transport via PTS  (periplasm)
   N-acetyl-D-mannosamine [periplasm] + phosphonatoenolpyruvate [cytosol] -> N-acetyl-D-mannopyranosamine 6-phosphate(2-) [cytosol] + pyruvate [cytosol]
   Genes: OFLCJFEN_01419 and OFLCJFEN_02249 and OFLCJFEN_01418 and OFLCJFEN_02250 and OFLCJFEN_02248

150. M-diaminopimelic acid ABC transport (periplasm)
   meso-2,6-diaminopimelic acid dizwitterion [periplasm] + ATP(4-) [cytosol] + water [cytosol] -> meso-2,6-diaminopimelic acid dizwitterion [cytosol] + ADP(3-) [cytosol] + hydron [cytosol] + hydrogenphosphate [cytosol]

151. Na+/Acetate symport (periplasm)
   acetate [periplasm] + sodium(1+) [periplasm] -> acetate [cytosol] + sodium(1+) [cytosol]
   Genes: OFLCJFEN_04678

152. Dihydroxyacetone transport via facilitated diffusion (periplasm)
   dihydroxyacetone [periplasm] <-> dihydroxyacetone [cytosol]

153. D-allose transport via ABC system (periplasm)
   aldehydo-D-allose [periplasm] + ATP(4-) [cytosol] + water [cytosol] -> ADP(3-) [cytosol] + aldehydo-D-allose [cytosol] + hydron [cytosol] + hydrogenphosphate [cytosol]
   Genes: OFLCJFEN_04651 and OFLCJFEN_04650 and OFLCJFEN_04652

154. L-ascorbate transport via PEP:Pyr PTS (periplasm)
   L-ascorbic acid [periplasm] + phosphonatoenolpyruvate [cytosol] -> L-ascorbate-6-phosphate [cytosol] + pyruvate [cytosol]
   Genes: OFLCJFEN_04415 and OFLCJFEN_04417 and OFLCJFEN_01419 and OFLCJFEN_01418 and OFLCJFEN_04416

155. L-aspartate transport via ABC system (periplasm), EC 3.6.3.21
   L-aspartate(1-) [periplasm] + ATP(4-) [cytosol] + water [cytosol] -> ADP(3-) [cytosol] + L-aspartate(1-) [cytosol] + hydron [cytosol] + hydrogenphosphate [cytosol]
   Genes: OFLCJFEN_03510 and OFLCJFEN_03512 and OFLCJFEN_03509 and OFLCJFEN_03511

156. Hypoxanthine transport (periplasm)
   hypoxanthine [periplasm] <-> hypoxanthine [cytosol]
   Genes: OFLCJFEN_04683 or OFLCJFEN_00941

157. Nicotinic acid uptake (periplasm)
   nicotinate [periplasm] -> nicotinate [cytosol]

158. Carnitine/butyrobetaine antiporter (periplasm)
   (R)-carnitine [periplasm] + 4-(trimethylammonio)butanoate [cytosol] -> (R)-carnitine [cytosol] + 4-(trimethylammonio)butanoate [periplasm]
   Genes: OFLCJFEN_04108

159. D-fructose transport via PEP:Pyr PTS (periplasm)
   beta-D-fructofuranose [periplasm] + phosphonatoenolpyruvate [cytosol] -> beta-D-fructofuranose 1-phosphate(2-) [cytosol] + pyruvate [cytosol]
   Genes: OFLCJFEN_01419 and OFLCJFEN_01657 and OFLCJFEN_01655 and OFLCJFEN_01418

160. D-sorbitol transport via PEP:Pyr PTS (periplasm)
   phosphonatoenolpyruvate [cytosol] + D-glucitol [periplasm] -> pyruvate [cytosol] + D-glucitol 6-phosphate(2-) [cytosol]
   Genes: OFLCJFEN_01418 and OFLCJFEN_01136 and OFLCJFEN_01137 and OFLCJFEN_01138 and OFLCJFEN_01419

161. butanesulfonate transport via ABC system (periplasm)
   ATP(4-) [cytosol] + butane-1-sulfonate [periplasm] + water [cytosol] -> ADP(3-) [cytosol] + butane-1-sulfonate [cytosol] + hydron [cytosol] + hydrogenphosphate [cytosol]
   Genes: (OFLCJFEN_03126 and OFLCJFEN_03127 and OFLCJFEN_03124) or (OFLCJFEN_03771 and OFLCJFEN_03772 and OFLCJFEN_03770)

162. ethanesulfonate transport via ABC system (periplasm)
   ATP(4-) [cytosol] + ethanesulfonate [periplasm] + water [cytosol] -> ADP(3-) [cytosol] + ethanesulfonate [cytosol] + hydron [cytosol] + hydrogenphosphate [cytosol]
   Genes: OFLCJFEN_03126 and OFLCJFEN_03127 and OFLCJFEN_03124

163. sulfoacetate transport via ABC system (periplasm)
   ATP(4-) [cytosol] + water [cytosol] + sulfonatoacetate [periplasm] -> ADP(3-) [cytosol] + hydron [cytosol] + hydrogenphosphate [cytosol] + sulfonatoacetate [cytosol]
   Genes: OFLCJFEN_03126 and OFLCJFEN_03127 and OFLCJFEN_03124

164. protoheme transport via ABC system (periplasm), EC 3.6.3.41
   ATP(4-) [cytosol] + water [cytosol] + ferroheme b(2-) [cytosol] -> ADP(3-) [cytosol] + hydron [cytosol] + ferroheme b(2-) [periplasm] + hydrogenphosphate [cytosol]
   Genes: OFLCJFEN_01625 and OFLCJFEN_01624 and OFLCJFEN_01626 and OFLCJFEN_01623 and OFLCJFEN_01622

165. L-methionine S-oxide transport via ABC system (periplasm)
   ATP(4-) [cytosol] + water [cytosol] + L-methionine (S)-S-oxide [periplasm] -> ADP(3-) [cytosol] + hydron [cytosol] + L-methionine (S)-S-oxide [cytosol] + hydrogenphosphate [cytosol]

166. isethionate transport via ABC system (periplasm)
   ATP(4-) [cytosol] + water [cytosol] + isethionate [periplasm] -> ADP(3-) [cytosol] + hydron [cytosol] + isethionate [cytosol] + hydrogenphosphate [cytosol]
   Genes: (OFLCJFEN_03772 and OFLCJFEN_03771 and OFLCJFEN_03770) or (OFLCJFEN_03127 and OFLCJFEN_03126 and OFLCJFEN_03124)

167. Na+/myo-inositol symporter (periplasm)
   myo-inositol [periplasm] + sodium(1+) [periplasm] -> myo-inositol [cytosol] + sodium(1+) [cytosol]
   Genes: OFLCJFEN_00020

168. L-methionine R-oxide transport via ABC system (periplasm)
   ATP(4-) [cytosol] + water [cytosol] + L-methionine (R)-S-oxide [periplasm] -> ADP(3-) [cytosol] + hydron [cytosol] + L-methionine (R)-S-oxide [cytosol] + hydrogenphosphate [cytosol]

169. methanesulfonate transport via ABC system (periplasm)
   ATP(4-) [cytosol] + water [cytosol] + methanesulfonate [periplasm] -> ADP(3-) [cytosol] + hydron [cytosol] + methanesulfonate [cytosol] + hydrogenphosphate [cytosol]
   Genes: OFLCJFEN_03127 and OFLCJFEN_03124 and OFLCJFEN_03126

170. maltose transport via ABC system (periplasm), EC 3.6.3.19
   ATP(4-) [cytosol] + water [cytosol] + maltose [periplasm] -> ADP(3-) [cytosol] + hydron [cytosol] + maltose [cytosol] + hydrogenphosphate [cytosol]
   Genes: OFLCJFEN_04727 and OFLCJFEN_04725 and OFLCJFEN_04728 and OFLCJFEN_04726

171. Maltohexaose transport via ABC system (periplasm)
   Maltohexaose [periplasm] + ATP(4-) [cytosol] + water [cytosol] -> Maltohexaose [cytosol] + ADP(3-) [cytosol] + hydron [cytosol] + hydrogenphosphate [cytosol]
   Genes: OFLCJFEN_04726 and OFLCJFEN_04728 and OFLCJFEN_04727 and OFLCJFEN_04725

172. Maltopentaose transport via ABC system (periplasm)
   Maltopentaose [periplasm] + ATP(4-) [cytosol] + water [cytosol] -> Maltopentaose [cytosol] + ADP(3-) [cytosol] + hydron [cytosol] + hydrogenphosphate [cytosol]
   Genes: OFLCJFEN_04725 and OFLCJFEN_04728 and OFLCJFEN_04727 and OFLCJFEN_04726

173. Maltotriose transport via ABC system (periplasm)
   Maltotriose [periplasm] + ATP(4-) [cytosol] + water [cytosol] -> Maltotriose [cytosol] + ADP(3-) [cytosol] + hydron [cytosol] + hydrogenphosphate [cytosol]
   Genes: OFLCJFEN_04726 and OFLCJFEN_04725 and OFLCJFEN_04727 and OFLCJFEN_04728

174. Maltotetraose transport via ABC system (periplasm)
   Maltotetraose [periplasm] + ATP(4-) [cytosol] + water [cytosol] -> Maltotetraose [cytosol] + ADP(3-) [cytosol] + hydron [cytosol] + hydrogenphosphate [cytosol]
   Genes: OFLCJFEN_04727 and OFLCJFEN_04728 and OFLCJFEN_04726 and OFLCJFEN_04725

175. Mannose-6-phosphate transport via phosphate antiport (periplasm)
   alpha-D-mannose 6-phosphate(2-) [periplasm] + 2 hydrogenphosphate [cytosol] -> alpha-D-mannose 6-phosphate(2-) [cytosol] + 2 hydrogenphosphate [periplasm]
   Genes: OFLCJFEN_00033

176. Coprogen transport via ABC system (periplasm)
   Coprogen [periplasm] + ATP(4-) [cytosol] + water [cytosol] -> Coprogen [cytosol] + ADP(3-) [cytosol] + hydron [cytosol] + hydrogenphosphate [cytosol]
   Genes: OFLCJFEN_03986 and OFLCJFEN_03984 and OFLCJFEN_03985

177. 2-O-alpha-mannosyl-D-glycerate transport via PEP:Pyr PTS (periplasm)
   2-(alpha-D-mannosyl)-D-glycerate [periplasm] + phosphonatoenolpyruvate [cytosol] -> 2-O-(6-phospho-alpha-D-mannosyl)-D-glycerate [cytosol] + pyruvate [cytosol]
   Genes: OFLCJFEN_01419 and OFLCJFEN_03432 and OFLCJFEN_01418

178. Cobinamide transport via ABC system (uptake, periplasm), EC 3.6.3.33
   ATP(4-) [cytosol] + cobinamide [periplasm] + water [cytosol] -> ADP(3-) [cytosol] + cobinamide [cytosol] + hydron [cytosol] + hydrogenphosphate [cytosol]
   Genes: OFLCJFEN_02349 and OFLCJFEN_03979 and OFLCJFEN_02351

179. mannitol transport via PEP:Pyr PTS (periplasm)
   D-mannitol [periplasm] + phosphonatoenolpyruvate [cytosol] -> D-mannitol 1-phosphate(2-) [cytosol] + pyruvate [cytosol]
   Genes: (OFLCJFEN_01419 and OFLCJFEN_00115 and OFLCJFEN_01418) or (OFLCJFEN_01419 and OFLCJFEN_00890 and OFLCJFEN_00891 and OFLCJFEN_01418) or (OFLCJFEN_01419 and OFLCJFEN_01136 and OFLCJFEN_01138 and OFLCJFEN_01137 and OFLCJFEN_01418)

180. NMN permease (periplasm)
   NMN(-) [periplasm] -> NMN(-) [cytosol]
   Genes: OFLCJFEN_03412

181. Pantothenate sodium symporter (periplasm)
   sodium(1+) [periplasm] + (R)-pantothenate [periplasm] -> sodium(1+) [cytosol] + (R)-pantothenate [cytosol]
   Genes: OFLCJFEN_00462

182. D-methionine transport via ABC system (periplasm)
   D-Methionine [periplasm] + ATP(4-) [cytosol] + water [cytosol] -> D-Methionine [cytosol] + ADP(3-) [cytosol] + hydron [cytosol] + hydrogenphosphate [cytosol]
   Genes: OFLCJFEN_03939 and OFLCJFEN_03938 and OFLCJFEN_03940

183. L-proline transport via ABC system (periplasm)
   ATP(4-) [cytosol] + water [cytosol] + L-proline [periplasm] -> ADP(3-) [cytosol] + hydron [cytosol] + hydrogenphosphate [cytosol] + L-proline [cytosol]
   Genes: OFLCJFEN_01165 and OFLCJFEN_01164 and OFLCJFEN_01163

184. Na+/Proline-L symporter (periplasm)
   sodium(1+) [periplasm] + L-proline [periplasm] -> sodium(1+) [cytosol] + L-proline [cytosol]
   Genes: OFLCJFEN_03061

185. putrescine transport via ABC system (periplasm), EC 3.6.3.31
   ATP(4-) [cytosol] + water [cytosol] + 1,4-butanediammonium [periplasm] -> ADP(3-) [cytosol] + hydron [cytosol] + hydrogenphosphate [cytosol] + 1,4-butanediammonium [cytosol]
   Genes: (OFLCJFEN_03310 and OFLCJFEN_03309 and OFLCJFEN_03307 and OFLCJFEN_03308) or (OFLCJFEN_02559 and OFLCJFEN_02557 and OFLCJFEN_02558 and OFLCJFEN_02556) or (OFLCJFEN_02959 and OFLCJFEN_02958 and OFLCJFEN_02960 and OFLCJFEN_02961)

186. Adenosylcobalamin transport via ABC system (periplasm)
   cobamamide [periplasm] + ATP(4-) [cytosol] + water [cytosol] -> cobamamide [cytosol] + ADP(3-) [cytosol] + hydron [cytosol] + hydrogenphosphate [cytosol]
   Genes: OFLCJFEN_02351 and OFLCJFEN_03979 and OFLCJFEN_02349

187. L-carnitine transport via ABC system (periplasm)
   ATP(4-) [cytosol] + (R)-carnitine [periplasm] + water [cytosol] -> ADP(3-) [cytosol] + (R)-carnitine [cytosol] + hydron [cytosol] + hydrogenphosphate [cytosol]
   Genes: OFLCJFEN_01163 and OFLCJFEN_01165 and OFLCJFEN_01164

188. crotonobetaine transport via ABC system (periplasm)
   ATP(4-) [cytosol] + (E)-4-(trimethylammonio)but-2-enoate [periplasm] + water [cytosol] -> ADP(3-) [cytosol] + (E)-4-(trimethylammonio)but-2-enoate [cytosol] + hydron [cytosol] + hydrogenphosphate [cytosol]
   Genes: OFLCJFEN_01164 and OFLCJFEN_01165 and OFLCJFEN_01163

189. D-ribose transport via ABC system (periplasm), EC 3.6.3.17
   ATP(4-) [cytosol] + water [cytosol] + D-ribofuranose [periplasm] -> ADP(3-) [cytosol] + hydron [cytosol] + hydrogenphosphate [cytosol] + D-ribofuranose [cytosol]
   Genes: (OFLCJFEN_04375 and OFLCJFEN_04377 and OFLCJFEN_04376 and OFLCJFEN_04374) or (OFLCJFEN_05037 and OFLCJFEN_05036 and OFLCJFEN_05038 and OFLCJFEN_05039) or (OFLCJFEN_04650 and OFLCJFEN_04652 and OFLCJFEN_04651)

190. Glycerol-3-phosphate : phosphate antiporter (periplasm)
   sn-glycerol 3-phosphate(2-) [periplasm] + hydrogenphosphate [cytosol] -> sn-glycerol 3-phosphate(2-) [cytosol] + hydrogenphosphate [periplasm]
   Genes: OFLCJFEN_01584

191. glycolate transport via sodium symport (periplasm)
   glycolate [periplasm] + sodium(1+) [periplasm] -> glycolate [cytosol] + sodium(1+) [cytosol]
   Genes: OFLCJFEN_04678

192. glycerol transport via channel (periplasm)
   glycerol [cytosol] <-> glycerol [periplasm]
   Genes: OFLCJFEN_04845

193. H2O transport via diffusion (periplasm)
   water [periplasm] <-> water [cytosol]
   Genes: OFLCJFEN_03289

194. L-glutamine transport via ABC system (periplasm), EC 3.6.3.21
   ATP(4-) [cytosol] + L-glutamine [periplasm] + water [cytosol] -> ADP(3-) [cytosol] + L-glutamine [cytosol] + hydron [cytosol] + hydrogenphosphate [cytosol]
   Genes: OFLCJFEN_03352 and OFLCJFEN_03354 and OFLCJFEN_03353

195. L-glutamate transport via ABC system (periplasm), EC 3.6.3.21
   ATP(4-) [cytosol] + L-glutamate(1-) [periplasm] + water [cytosol] -> ADP(3-) [cytosol] + L-glutamate(1-) [cytosol] + hydron [cytosol] + hydrogenphosphate [cytosol]
   Genes: OFLCJFEN_03511 and OFLCJFEN_03509 and OFLCJFEN_03510 and OFLCJFEN_03512

196. L-histidine transport via ABC system (periplasm), EC 3.6.3.21
   ATP(4-) [cytosol] + water [cytosol] + L-histidine zwitterion [periplasm] -> ADP(3-) [cytosol] + hydron [cytosol] + L-histidine zwitterion [cytosol] + hydrogenphosphate [cytosol]
   Genes: OFLCJFEN_01519 and OFLCJFEN_01520 and OFLCJFEN_01518 and OFLCJFEN_01517

197. Na+/glutamate symport (periplasm)
   L-glutamate(1-) [periplasm] + sodium(1+) [periplasm] -> L-glutamate(1-) [cytosol] + sodium(1+) [cytosol]
   Genes: OFLCJFEN_00058

198. Glyceraldehyde facilitated diffusion (periplasm)
   D-glyceraldehyde [periplasm] <-> D-glyceraldehyde [cytosol]
   Genes: OFLCJFEN_04845

199. 1,4-alpha-D-glucan transport via ABC system (periplasm)
   1,4-alpha-D-glucan [periplasm] + ATP(4-) [cytosol] + water [cytosol] -> 1,4-alpha-D-glucan [cytosol] + ADP(3-) [cytosol] + hydron [cytosol] + hydrogenphosphate [cytosol]
   Genes: OFLCJFEN_04728 and OFLCJFEN_04726 and OFLCJFEN_04725 and OFLCJFEN_04727

200. D-glucose transport via PEP:Pyr PTS (periplasm)
   D-glucopyranose [periplasm] + phosphonatoenolpyruvate [cytosol] -> D-glucopyranose 6-phosphate(2-) [cytosol] + pyruvate [cytosol]
   Genes: (OFLCJFEN_02439 and OFLCJFEN_01419 and OFLCJFEN_01417 and OFLCJFEN_01418) or (OFLCJFEN_02983 and OFLCJFEN_01418 and OFLCJFEN_01419 and OFLCJFEN_01417) or (OFLCJFEN_02248 and OFLCJFEN_01419 and OFLCJFEN_02249 and OFLCJFEN_02250 and OFLCJFEN_01418)

201. Urea transport via facilitate diffusion (periplasm)
   carbamimidic acid [periplasm] <-> carbamimidic acid [cytosol]
   Genes: OFLCJFEN_04845

202. sn-Glycerol 3-phosphate transport via ABC system (periplasm), EC 3.6.3.20
   ATP(4-) [cytosol] + sn-glycerol 3-phosphate(2-) [periplasm] + water [cytosol] -> ADP(3-) [cytosol] + sn-glycerol 3-phosphate(2-) [cytosol] + hydron [cytosol] + hydrogenphosphate [cytosol]
   Genes: OFLCJFEN_00276 and OFLCJFEN_00277 and OFLCJFEN_00275 and OFLCJFEN_00278

203. N-acetylmuramate transport via PEP:Pyr PTS (periplasm)
   N-Acetylmuramate [periplasm] + phosphonatoenolpyruvate [cytosol] -> N-acetyl-beta-muramate 6-phosphate [cytosol] + pyruvate [cytosol]
   Genes: OFLCJFEN_01417 and OFLCJFEN_01418 and OFLCJFEN_01419 and OFLCJFEN_01407

204. D-galactose transport via ABC system (periplasm), EC 3.6.3.17
   ATP(4-) [cytosol] + alpha-D-galactose [periplasm] + water [cytosol] -> ADP(3-) [cytosol] + alpha-D-galactose [cytosol] + hydron [cytosol] + hydrogenphosphate [cytosol]
   Genes: (OFLCJFEN_01718 and OFLCJFEN_01719 and OFLCJFEN_01720) or (OFLCJFEN_04377 and OFLCJFEN_04375 and OFLCJFEN_04376 and OFLCJFEN_04374)

205. Aerobactin transport via ABC system (periplasm)
   Aerobactin [periplasm] + ATP(4-) [cytosol] + water [cytosol] -> Aerobactin [cytosol] + ADP(3-) [cytosol] + hydron [cytosol] + hydrogenphosphate [cytosol]
   Genes: OFLCJFEN_03986 and OFLCJFEN_03984 and OFLCJFEN_03985

206. cellobiose transport via PEP:Pyr PTS
   cellobiose [extracellular space] + phosphonatoenolpyruvate [cytosol] -> 6-phosphonato-beta-D-glucosyl-(1->4)-D-glucose(2-) [cytosol] + pyruvate [cytosol]
   Genes: OFLCJFEN_01418 and (OFLCJFEN_02323 and OFLCJFEN_02325 and OFLCJFEN_02326) and OFLCJFEN_01419

207. D-mannose transport via PEP:Pyr PTS (periplasm)
   D-mannopyranose [periplasm] + phosphonatoenolpyruvate [cytosol] -> alpha-D-mannose 6-phosphate(2-) [cytosol] + pyruvate [cytosol]
   Genes: OFLCJFEN_02248 and OFLCJFEN_02249 and OFLCJFEN_02250 and OFLCJFEN_01418 and OFLCJFEN_01419

208. maltose transport via PEP:Pyr PTS (periplasm)
   maltose [periplasm] + phosphonatoenolpyruvate [cytosol] -> alpha-maltose 6'-phosphate(2-) [cytosol] + pyruvate [cytosol]
   Genes: OFLCJFEN_02439 and OFLCJFEN_01417 and OFLCJFEN_01419 and OFLCJFEN_01418

209. D-cysteine uptake via ABC system (periplasm)
   ATP(4-) [cytosol] + D-cysteine zwitterion [periplasm] + water [cytosol] -> ADP(3-) [cytosol] + D-cysteine zwitterion [cytosol] + hydron [cytosol] + hydrogenphosphate [cytosol]

210. D-glucose transport via ABC system (periplasm), EC 3.6.3.17
   ATP(4-) [cytosol] + D-glucopyranose [periplasm] + water [cytosol] -> ADP(3-) [cytosol] + D-glucopyranose [cytosol] + hydron [cytosol] + hydrogenphosphate [cytosol]
   Genes: OFLCJFEN_01719 and OFLCJFEN_01718 and OFLCJFEN_01720

211. O-Acetyl-L-serine export via facilitated transport
   O-acetyl-L-serine [cytosol] -> O-acetyl-L-serine [periplasm]
   Genes: OFLCJFEN_01280 or OFLCJFEN_02493

212. 2-Acyl-sn-glycero-3-phosphoethanolamine (n-C12:0) transporter via facilitated diffusion (periplasm)
   2-Acyl-sn-glycero-3-phosphoethanolamine (n-C12:0) [periplasm] -> 2-Acyl-sn-glycero-3-phosphoethanolamine (n-C12:0) [cytosol]
   Genes: OFLCJFEN_00972

213. sn-glycerol-3-phosphoglycerol transport via ABC system (periplasm)
   ATP(4-) [cytosol] + sn-glycero-3-phosphoglycerol(1-) [periplasm] + water [cytosol] -> ADP(3-) [cytosol] + sn-glycero-3-phosphoglycerol(1-) [cytosol] + hydron [cytosol] + hydrogenphosphate [cytosol]
   Genes: OFLCJFEN_00278 and OFLCJFEN_00277 and OFLCJFEN_00275 and OFLCJFEN_00276

214. sn-glycerol-3-phosphoethanolamine transport via ABC system (periplasm)
   ATP(4-) [cytosol] + 1-(sn-glycero-3-O-phosphonato)-1D-myo-inositol [periplasm] + water [cytosol] -> ADP(3-) [cytosol] + 1-(sn-glycero-3-O-phosphonato)-1D-myo-inositol [cytosol] + hydron [cytosol] + hydrogenphosphate [cytosol]
   Genes: OFLCJFEN_00278 and OFLCJFEN_00277 and OFLCJFEN_00275 and OFLCJFEN_00276

215. sn-glycerol-3-phosphoserine transport via ABC system (periplasm)
   ATP(4-) [cytosol] + sn-glycero-3-phosphoserine(1-) [periplasm] + water [cytosol] -> ADP(3-) [cytosol] + sn-glycero-3-phosphoserine(1-) [cytosol] + hydron [cytosol] + hydrogenphosphate [cytosol]
   Genes: OFLCJFEN_00278 and OFLCJFEN_00277 and OFLCJFEN_00275 and OFLCJFEN_00276

216. 2-Acyl-sn-glycero-3-phosphatidate (n-C12:0) transporter via facilitated diffusion (periplasm)
   2-dodecanoyl-sn-glycerol 3-phosphate [periplasm] -> 2-dodecanoyl-sn-glycerol 3-phosphate [cytosol]
   Genes: OFLCJFEN_00972

217. 2-Acyl-sn-glycero-3-phosphoglycerol (n-C18:0) transporter via facilitated diffusion (periplasm)
   2-Acyl-sn-glycero-3-phosphoglycerol (n-C18:0) [periplasm] -> 2-Acyl-sn-glycero-3-phosphoglycerol (n-C18:0) [cytosol]
   Genes: OFLCJFEN_00972

218. 2-Acyl-sn-glycero-3-phosphoglycerol (n-C14:1) transporter via facilitated diffusion (periplasm)
   2-Acyl-sn-glycero-3-phosphoglycerol (n-C14:1) [periplasm] -> 2-Acyl-sn-glycero-3-phosphoglycerol (n-C14:1) [cytosol]
   Genes: OFLCJFEN_00972

219. 2-Acyl-sn-glycero-3-phosphoglycerol (n-C16:1) transporter via facilitated diffusion (periplasm)
   2-Acyl-sn-glycero-3-phosphoglycerol (n-C16:1) [periplasm] -> 2-Acyl-sn-glycero-3-phosphoglycerol (n-C16:1) [cytosol]
   Genes: OFLCJFEN_00972

220. 2-Acyl-sn-glycero-3-phosphoglycerol (n-C18:1) transporter via facilitated diffusion (periplasm)
   2-Acyl-sn-glycero-3-phosphoglycerol (n-C18:1) [periplasm] -> 2-Acyl-sn-glycero-3-phosphoglycerol (n-C18:1) [cytosol]
   Genes: OFLCJFEN_00972

221. Phosphatidylglycerol transport via ABC system (n-C16:1, periplasm)
   Phosphatidylglycerol (dihexadec-9-enoyl, n-C16:1) [cytosol] + ATP(4-) [cytosol] + water [cytosol] -> Phosphatidylglycerol (dihexadec-9-enoyl, n-C16:1) [periplasm] + ADP(3-) [cytosol] + hydron [cytosol] + hydrogenphosphate [cytosol]
   Genes: OFLCJFEN_03146

222. Phosphatidylglycerophosphate transport via ABC system (n-C12:0, periplasm)
   Phosphatidylglycerophosphate (didodecanoyl, n-C12:0) [cytosol] + ATP(4-) [cytosol] + water [cytosol] -> Phosphatidylglycerophosphate (didodecanoyl, n-C12:0) [periplasm] + ADP(3-) [cytosol] + hydron [cytosol] + hydrogenphosphate [cytosol]
   Genes: OFLCJFEN_03146

223. Phosphatidylglycerophosphate transport via ABC system (n-C16:1, periplasm)
   Phosphatidylglycerophosphate (dihexadec-9-enoyl, n-C16:1) [cytosol] + ATP(4-) [cytosol] + water [cytosol] -> Phosphatidylglycerophosphate (dihexadec-9-enoyl, n-C16:1) [periplasm] + ADP(3-) [cytosol] + hydron [cytosol] + hydrogenphosphate [cytosol]
   Genes: OFLCJFEN_03146

224. Phosphatidylglycerophosphate transport via ABC system (n-C18:1, periplasm)
   Phosphatidylglycerophosphate (dioctadec-11-enoyl, n-C18:1) [cytosol] + ATP(4-) [cytosol] + water [cytosol] -> Phosphatidylglycerophosphate (dioctadec-11-enoyl, n-C18:1) [periplasm] + ADP(3-) [cytosol] + hydron [cytosol] + hydrogenphosphate [cytosol]
   Genes: OFLCJFEN_03146

225. Phosphatidate transport via ABC system (n-C12:0, periplasm)
   1,2-didodecanoyl-sn-glycerol 3-phosphate [cytosol] + ATP(4-) [cytosol] + water [cytosol] -> 1,2-didodecanoyl-sn-glycerol 3-phosphate [periplasm] + ADP(3-) [cytosol] + hydron [cytosol] + hydrogenphosphate [cytosol]
   Genes: OFLCJFEN_03146

226. phosphatidate transport via ABC system (n-C16:0, periplasm)
   ATP(4-) [cytosol] + water [cytosol] + 1,2-dihexadecanoyl-sn-glycerol-3-phosphate(2-) [cytosol] -> ADP(3-) [cytosol] + hydron [cytosol] + 1,2-dihexadecanoyl-sn-glycerol-3-phosphate(2-) [periplasm] + hydrogenphosphate [cytosol]
   Genes: OFLCJFEN_03146

227. D-alanyl-D-alanine (DalaDala) transport via ABC system (periplasm)
   D-alanyl-D-alanine zwitterion [periplasm] + ATP(4-) [cytosol] + water [cytosol] -> ADP(3-) [cytosol] + D-alanyl-D-alanine zwitterion [cytosol] + hydron [cytosol] + hydrogenphosphate [cytosol]
   Genes: OFLCJFEN_00169 and OFLCJFEN_00171 and OFLCJFEN_00170 and OFLCJFEN_00173 and OFLCJFEN_00172

228. sn-glycerol-3-phosphoethanolamine transport via ABC system (periplasm)
   ATP(4-) [cytosol] + glycerophosphatidylethanolamine [periplasm] + water [cytosol] -> ADP(3-) [cytosol] + glycerophosphatidylethanolamine [cytosol] + hydron [cytosol] + hydrogenphosphate [cytosol]
   Genes: OFLCJFEN_00278 and OFLCJFEN_00277 and OFLCJFEN_00275 and OFLCJFEN_00276

229. sn-glycerol-3-phosphocholine transport via ABC system (periplasm)
   ATP(4-) [cytosol] + choline alfoscerate [periplasm] + water [cytosol] -> ADP(3-) [cytosol] + choline alfoscerate [cytosol] + hydron [cytosol] + hydrogenphosphate [cytosol]
   Genes: OFLCJFEN_00278 and OFLCJFEN_00277 and OFLCJFEN_00275 and OFLCJFEN_00276

230. Phosphatidate transport via ABC system (n-C18:1, periplasm)
   1,2-dioctadec-11-enoyl-sn-glycerol 3-phosphate [cytosol] + ATP(4-) [cytosol] + water [cytosol] -> 1,2-dioctadec-11-enoyl-sn-glycerol 3-phosphate [periplasm] + ADP(3-) [cytosol] + hydron [cytosol] + hydrogenphosphate [cytosol]
   Genes: OFLCJFEN_03146

231. 1,2 diacylglycerol transport via flipping (periplasm to cytoplasm, n-C14:1)
   1,2-di-(7Z-tetradecenoyl)-sn-glycerol [periplasm] -> 1,2-di-(7Z-tetradecenoyl)-sn-glycerol [cytosol]

232. L-Prolinylglycine (Pro-Gly) transport via ABC system (periplasm)
   ATP(4-) [cytosol] + water [cytosol] + L-prolinylglycine zwitterion [periplasm] -> ADP(3-) [cytosol] + hydron [cytosol] + hydrogenphosphate [cytosol] + L-prolinylglycine zwitterion [cytosol]
   Genes: OFLCJFEN_00169 and OFLCJFEN_00171 and OFLCJFEN_00173 and OFLCJFEN_00172 and OFLCJFEN_00170

233. 2-Acyl-sn-glycero-3-phosphoglycerol (n-C14:0) transporter via facilitated diffusion (periplasm)
   2-Acyl-sn-glycero-3-phosphoglycerol (n-C14:0) [periplasm] -> 2-Acyl-sn-glycero-3-phosphoglycerol (n-C14:0) [cytosol]
   Genes: OFLCJFEN_00972

234. 2-Acyl-sn-glycero-3-phosphoglycerol (n-C16:0) transporter via facilitated diffusion (periplasm)
   2-Acyl-sn-glycero-3-phosphoglycerol (n-C16:0) [periplasm] -> 2-Acyl-sn-glycero-3-phosphoglycerol (n-C16:0) [cytosol]
   Genes: OFLCJFEN_00972

235. Phosphatidylglycerol transport via ABC system (n-C16:0, periplasm)
   Phosphatidylglycerol (dihexadecanoyl, n-C16:0) [cytosol] + ATP(4-) [cytosol] + water [cytosol] -> Phosphatidylglycerol (dihexadecanoyl, n-C16:0) [periplasm] + ADP(3-) [cytosol] + hydron [cytosol] + hydrogenphosphate [cytosol]
   Genes: OFLCJFEN_03146

236. Fructose transport via PEP:Pyr PTS (f6p generating) (periplasm)
   beta-D-fructofuranose [periplasm] + phosphonatoenolpyruvate [cytosol] -> beta-D-fructofuranose 6-phosphate(2-) [cytosol] + pyruvate [cytosol]
   Genes: OFLCJFEN_02249 and OFLCJFEN_02250 and OFLCJFEN_01418 and OFLCJFEN_02248 and OFLCJFEN_01419

237. Phosphatidylglycerophosphate transport via ABC system (n-C14:0, periplasm)
   Phosphatidylglycerophosphate (ditetradecanoyl, n-C14:0) [cytosol] + ATP(4-) [cytosol] + water [cytosol] -> Phosphatidylglycerophosphate (ditetradecanoyl, n-C14:0) [periplasm] + ADP(3-) [cytosol] + hydron [cytosol] + hydrogenphosphate [cytosol]
   Genes: OFLCJFEN_03146

238. Glucose-6-phosphate transport via phosphate antiport (periplasm)
   D-glucopyranose 6-phosphate(2-) [periplasm] + 2 hydrogenphosphate [cytosol] -> D-glucopyranose 6-phosphate(2-) [cytosol] + 2 hydrogenphosphate [periplasm]
   Genes: OFLCJFEN_00033

239. (S)-Propane-1,2-diol facilitated transport (periplasm)
   (S)-propane-1,2-diol [periplasm] <-> (S)-propane-1,2-diol [cytosol]

240. D-glucosamine transport via PEP:Pyr PTS (periplasm)
   2-ammonio-2-deoxy-D-glucopyranose [periplasm] + phosphonatoenolpyruvate [cytosol] -> alpha-D-glucosamine 6-phosphate(1-) [cytosol] + pyruvate [cytosol]
   Genes: OFLCJFEN_01419 and OFLCJFEN_01418 and OFLCJFEN_02248 and OFLCJFEN_02250 and OFLCJFEN_02249

241. (R)-Propane-1,2-diol facilitated transport (periplasm)
   (R)-propane-1,2-diol [periplasm] <-> (R)-propane-1,2-diol [cytosol]

242. KDO(2)-lipid IV A transport via ABC system (periplasm)
   ATP(4-) [cytosol] + water [cytosol] + (KDO)2-lipid IVA(6-) [cytosol] -> ADP(3-) [cytosol] + hydron [cytosol] + (KDO)2-lipid IVA(6-) [periplasm] + hydrogenphosphate [cytosol]
   Genes: OFLCJFEN_03146

243. Fructose-6-phosphate transport via phosphate antiport (periplasm)
   beta-D-fructofuranose 6-phosphate(2-) [periplasm] + 2 hydrogenphosphate [cytosol] -> beta-D-fructofuranose 6-phosphate(2-) [cytosol] + 2 hydrogenphosphate [periplasm]
   Genes: OFLCJFEN_00033